1112856.4 (emmamglass/PATHGENN): One carbon pool by folate
Organism: Mycoplasmoides pneumoniae 309
10 reactions and 6 genes.
The model file names no subsystems; reactions are grouped by the subsystem or pathway that their identifiers have in BiGG, VMH, KEGG or MetaCyc, so a group may be only a fragment of its pathway.
Identifiers like mpm:MPNA0170 are KEGG genes, often of other species, which seem to stand in for this genome's matching genes.

1. Methenyltetrahydrofolate Cyclohydrolase, EC 3.5.4.9
   10-Formyltetrahydrofolate + H+ <-> 5-10-Methenyltetrahydrofolate + H2O  (cytosol)
   Genes: mpm:MPNA0170

2. Methylenetetrahydrofolate Dehydrogenase (Nadp+), EC 1.5.1.5
   NADPH + 5-10-Methenyltetrahydrofolate <-> NADP + 5-10-Methylenetetrahydrofolate  (cytosol)
   Genes: mpm:MPNA0170

3. 10-Formyltetrahydrofolate:L-methionyl-tRNA N-formyltransferase, EC 2.1.2.9
   L-Methionyl-tRNA + 10-Formyltetrahydrofolate <-> Tetrahydrofolate + N-Formylmethionyl-tRNA + H+  (cytosol)
   Genes: mpm:MPNA5430 or thef:E1B22_08265

4. 5,6,7,8-Tetrahydrofolate:Nadp+ Oxidoreductase, EC 1.5.1.3
   Folate + 2 NADPH + 2 H+ <-> 2 NADP + Tetrahydrofolate  (cytosol)
   Genes: miw:EER00_00670 or mpn:MPN321

5. 5,6,7,8-tetrahydrofolate:NADP+ oxidoreductase, EC 1.5.1.3
   NADP + Tetrahydrofolate <-> NADPH + H+ + Dihydrofolate  (cytosol)
   Genes: miw:EER00_00670 or mpn:MPN321

6. Dihydrofolate:NAD+ oxidoreductase, EC 1.5.1.3
   Dihydrofolate + NAD <-> NADH + H+ + Folate  (cytosol)
   Genes: miw:EER00_00670 or mpn:MPN321

7. 5,6,7,8-Tetrahydrofolate:NAD+ oxidoreductase, EC 1.5.1.3
   2 NAD + Tetrahydrofolate <-> 2 NADH + 2 H+ + Folate  (cytosol)
   Genes: miw:EER00_00670 or mpn:MPN321

8. Dihydrofolate:NADP+ oxidoreductase, EC 1.5.1.3
   NADP + Dihydrofolate <-> NADPH + H+ + Folate  (cytosol)
   Genes: miw:EER00_00670 or mpn:MPN321

9. 5,6,7,8-Tetrahydrofolate:NAD+ oxidoreductase, EC 1.5.1.3
   NADH + H+ + Dihydrofolate <-> NAD + Tetrahydrofolate  (cytosol)
   Genes: miw:EER00_00670 or mpn:MPN321

10. 5-Formyltetrahydrofolate Cyclo-Ligase, EC 6.3.3.2
   5-Formyltetrahydrofolate + ATP -> ADP + Phosphate + 5-10-Methenyltetrahydrofolate  (cytosol)
   Genes: mpn:MPN348

Genes: mpm:MPNA0170, mpm:MPNA5430, thef:E1B22_08265, miw:EER00_00670, mpn:MPN321, mpn:MPN348